584657.9 (emmamglass/ProbioticsAndWomensHealth): Tryptophan metabolism
Organism: Intrasporangium chromatireducens Q5-1
17 reactions and 25 genes.
The model file names no subsystems; reactions are grouped by the subsystem or pathway that their identifiers have in BiGG, VMH, KEGG or MetaCyc, so a group may be only a fragment of its pathway.
Identifiers like sxi:SXIM_28820 are KEGG genes, often of other species, which seem to stand in for this genome's matching genes.

- 3-Hydroxy-L-kynurenine + H2O -> L-Alanine + H+ + 3-Hydroxyanthranilate in the cytosol. 3-Hydroxy-L-kynurenine hydrolase (EC 3.7.1.3), encoded by sxi:SXIM_28820 or phw:G7075_06055.
- 2 3-Hydroxyanthranilate + 4 O2 -> 2 O2- + Cinnavalininate + 2 H2O2 + 2 H+ in the cytosol. Hydorogen-peroxide:hydrogen-peroxide oxidoreductase (EC 1.11.1.21, 1.11.1.6), encoded by rsa:RSal33209_0845 or ica:Intca_3408.
- Indole-3-acetamide + H2O -> Indoleacetate + NH3 in the cytosol. Indole Acetamide Hydrolase (EC 3.5.1.4), encoded by lagg:B0E33_10030 or ars:ADJ73_03865 or rer:RER_57950 or fbt:D770_25305 or vei:Veis_0353 or mvq:MYVA_1393.
- Indoleacetaldehyde + H2O + NAD <-> NADH + 2 H+ + Indoleacetate in the cytosol. Indole-3-acetaldehyde:NAD+ oxidoreductase (EC 1.2.1.3), encoded by nml:Namu_1348 or rop:ROP_pROB02-01220 or ica:Intca_1221 or mauu:NCTC10437_04807 or ica:Intca_2146 or gob:Gobs_1939 or msa:Mycsm_04699.
- 3-Indoleacetonitrile + 2 H2O <-> NH3 + Indoleacetate in the cytosol. 3-Indoleacetonitrile aminohydrolase (EC 3.5.5.1), encoded by swi:Swit_2469.
- 5-Hydroxy-N-formylkynurenine + H2O <-> 5-Hydroxykynurenine + Formate + H+ in the cytosol. Aryl-formylamine amidohydrolase (EC 3.5.1.9), encoded by amt:Amet_0690.
- H2O + N-Formylkynurenine <-> Formate + H+ + L-Kynurenine in the cytosol. Arylformamidase (EC 3.5.1.9), encoded by amt:Amet_0690.
- Formylanthranilate + H2O <-> Formate + H+ + Anthranilate in the cytosol. N-Formylanthranilate amidohydrolase (EC 3.5.1.9), encoded by amt:Amet_0690.
- L-Kynurenine + H2O -> L-Alanine + H+ + Anthranilate in the cytosol. L-Kynurenine hydrolase (EC 3.7.1.3), encoded by sxi:SXIM_28820 or phw:G7075_06055.
- 5-Hydroxyindoleacetaldehyde + H2O + NAD <-> 5-Hydroxyindoleacetate + NADH + 2 H+ in the cytosol. 5-Hydroxyindoleacetaldehyde:NAD+ oxidoreductase (EC 1.2.1.3), encoded by nml:Namu_1348 or rop:ROP_pROB02-01220 or ica:Intca_1221 or mauu:NCTC10437_04807 or ica:Intca_2146 or gob:Gobs_1939 or msa:Mycsm_04699.
- NAD + CoA + 2-Oxoadipate <-> NADH + CO2 + Glutaryl-CoA in the cytosol. 2-Oxoadipate Dehydrogenase Complex (EC 1.2.4.2, 1.8.1.4, 2.3.1.61), encoded by ica:Intca_2477.
- Serotonin + Acetyl-CoA -> N-Acetylserotonin + CoA + H+ in the cytosol. Acetyl-CoA:aralkylamine N-acetyltransferase (EC 2.3.1.87), encoded by mpl:Mpal_2108.
- 2-Amino-3-carboxymuconate semialdehyde + H+ -> 2-Aminomuconate semialdehyde + CO2 in the cytosol. 2-Amino-3-carboxymuconate semialdehyde carboxy-lyase (EC 4.1.1.45), encoded by rhz:RHPLAN_49490.
- 2-Aminomuconate semialdehyde + H2O + NAD <-> NADH + 2 H+ + o-Aminomuconate in the cytosol. 2-Aminomuconate semialdehyde:NAD+ 6-oxidoreductase (EC 1.2.1.32), encoded by sbh:SBI_01538.
- o-Aminomuconate + H2O -> NH3 + 4-Oxalocrotonate in the cytosol. 2-Aminomuconate Aminohydrolase (EC 3.5.99.5), encoded by sufl:FIL70_14010.
- O2 + L-Tryptophan -> N-Formylkynurenine in the cytosol. L-tryptophan:oxygen 2,3-oxidoreductase (decyclizing) (EC 1.13.11.11, 1.13.11.52), encoded by nsn:EXE58_18325.
- N-Formylkynurenine + H2O -> Formylanthranilate + L-Alanine + H+ in the cytosol. Formylkynurenine hydrolase (EC 3.7.1.3), encoded by sxi:SXIM_28820 or phw:G7075_06055.

Genes: rsa:RSal33209_0845, ica:Intca_3408, sxi:SXIM_28820, phw:G7075_06055, lagg:B0E33_10030, ars:ADJ73_03865, rer:RER_57950, fbt:D770_25305, vei:Veis_0353, mvq:MYVA_1393, amt:Amet_0690, nml:Namu_1348, rop:ROP_pROB02-01220, ica:Intca_1221, mauu:NCTC10437_04807, ica:Intca_2146, gob:Gobs_1939, msa:Mycsm_04699, swi:Swit_2469, ica:Intca_2477, sufl:FIL70_14010, mpl:Mpal_2108, rhz:RHPLAN_49490, sbh:SBI_01538, nsn:EXE58_18325